Citrate cycle (TCA cycle) in Vibrio parahaemolyticus RIMD 2210633
Subsystem of KBase model GCF_000196095.1, a genome-scale metabolic model of Vibrio parahaemolyticus RIMD 2210633. It holds 11 reactions and 10 genes.
The model file names no subsystems; reactions are grouped by the subsystem or pathway that their identifiers have in BiGG, VMH, KEGG or MetaCyc, so a group may be only a fragment of its pathway.

- NAD + L-Malate <=> NADH + Oxaloacetate + H+ in the cytosol. (S)-malate:NAD+ oxidoreductase (EC 1.1.1.299, 1.1.1.37), encoded by mdh [VP0325].
- H2O + Acetyl-CoA + Oxaloacetate => CoA + H+ + Citrate in the cytosol. acetyl-CoA:oxaloacetate C-acetyltransferase (thioester-hydrolysing) (EC 2.3.3.1, 2.3.3.16, 2.3.3.3), encoded by VP_RS04105 [VP0842].
- Citrate <=> H2O + cis-Aconitate in the cytosol. citrate hydro-lyase (cis-aconitate-forming) (EC 4.2.1.3, 4.2.1.4), encoded by acnB [VP2495] or acnB [VP2495].
- Isocitrate <=> H2O + cis-Aconitate in the cytosol. isocitrate hydro-lyase (cis-aconitate-forming) (EC 4.2.1.3), encoded by acnB [VP2495] or acnB [VP2495].
- ATP + CoA + Succinate <=> ADP + Phosphate + Succinyl-CoA in the cytosol. Succinate:CoA ligase (ADP-forming) (EC 6.2.1.5), encoded by sucC [VP0849] and sucD [VP0850].
- Succinyl-CoA + Dihydrolipoamide <=> CoA + S-Succinyldihydrolipoamide in the cytosol. succinyl-CoA:enzyme N6-(dihydrolipoyl)lysine S-succinyltransferase (EC 2.3.1.61), encoded by odhB [VP0848].
- Lipoamide + 3-Carboxy-1-hydroxypropyl-ThPP <=> TPP + S-Succinyldihydrolipoamide in the cytosol. 3-Carboxy-1-hydroxypropyl-ThPP:lipoamde (EC 1.2.4.2), encoded by sucA [VP0847].
- 2-Oxoglutarate + TPP + H+ => CO2 + 3-Carboxy-1-hydroxypropyl-ThPP in the cytosol. 2-Oxoglutarate:Thiamin diphosphate 2-oxidoreductase(decarboxylating (EC 1.2.4.2), encoded by sucA [VP0847].
- L-Malate <=> H2O + Fumarate in the cytosol. (S)-malate hydro-lyase (fumarate-forming) (EC 4.2.1.2), encoded by VP_RS09125 [VP1873] or VP_RS14130 [VP2873].
- NADP + Isocitrate <=> NADPH + H+ + Oxalosuccinate in the cytosol. Isocitrate:NADP+ oxidoreductase (decarboxylating) (EC 1.1.1.42), encoded by VP_RS04935 [VP1011].
- H+ + Oxalosuccinate => CO2 + 2-Oxoglutarate in the cytosol. oxalosuccinate carboxy-lyase (2-oxoglutarate-forming) (EC 1.1.1.42, 4.1.1.-), encoded by VP_RS04935 [VP1011].